One subsystem of 1496.2746.PATRIC.KEGGprot.bhi (csbl/cdifficile_diet_interactions), a genome-scale metabolic model of an organism or community that the file does not name: 39 reactions and 46 genes.
The model file names no subsystems; reactions are grouped by the subsystem or pathway that their identifiers have in BiGG, VMH, KEGG or MetaCyc, so a group may be only a fragment of its pathway.
Gene identifiers with a prefix, such as cdf:CD630_34300, appear to be sequence matches in KEGG and can belong to other species.

reaction | equation | compartment | EC | gene rule | PMID
precorrin-8X methylmutase | Cobalt-precorrin 8 <-> Cobyrinate + H+ | cytosol | 5.4.1.2, 5.4.99.60 | cdf:CD630_34300 | -
Cobyrinate:L-Glutamine Amido-Ligase (Adp-Forming) | 2 H2O + 2 ATP + 2 L-Glutamine + Cobyrinate <-> Cob(II)yrinate diamide + 2 ADP + 2 Phosphate + 2 L-Glutamate + 2 H+ | cytosol | 6.3.5.11 | cdc:CD196_3210 | -
rxn06887 | 2 H2O + 2 ATP + 2 L-Glutamine + Hydrogenobyrinate <-> Hydrogenobyrinate diamide + 2 ADP + 2 Phosphate + 2 L-Glutamate + 2 H+ | cytosol | 6.3.5.9 | cdc:CD196_3210 | -
adenosylcobyric acid synthase (glutamine-hydrolysing) | Adenosyl cobyrinate diamide + 4 H2O + 4 ATP + 4 L-Glutamine <-> Adenosylcobyric acid + 4 ADP + 4 Phosphate + 4 L-Glutamate + 4 H+ | cytosol | 6.3.5.10 | cdf:CD630_34350 | -
Adenosylcobinamide-Phosphate Synthase | (R)-1-Aminopropan-2-yl phosphate + Adenosylcobyric acid + ATP <-> ADP + Phosphate + H+ + Adenosyl cobinamide phosphate | cytosol | 6.3.1.10 | cdc:CD196_3209 or thv:ADU37_CDS17790 | -
rxn04413 | Adenosyl cobinamide + GTP <-> Adenosyl cobinamide phosphate + GDP + H+ | cytosol | 2.7.1.156 | cdf:CD630_34380 | -
Adenosyl cobinamide phosphate guanyltransferase | GTP + Adenosyl cobinamide phosphate <-> Adenosylcobinamide-GDP + PPi | cytosol | 2.7.7.62 | cdf:CD630_34380 or nid:NPIRD3C_0475 | -
Cobs | alpha-Ribazole + Adenosylcobinamide-GDP <-> Calomide + H+ + GMP | cytosol | 2.7.8.26 | cdc:CD196_3213 | -
Atp:Cob(I)Alamin Co-Beta-Adenosyltransferase | Cbl + ATP <-> Triphosphate + Calomide | cytosol | 2.5.1.17 | cdc:CD196_1794 | -
Adenosyl cobinamide kinase | Adenosyl cobinamide + ATP <-> Adenosyl cobinamide phosphate + ADP + H+ | cytosol | 2.7.1.156 | cdf:CD630_34380 | -
adenosylcobyric acid:(R)-1-aminopropan-2-ol ligase (ADP-forming) | 1-Aminopropan-2-ol + ATP + Adenosylcobyric acid <-> ADP + Phosphate + H+ + Adenosyl cobinamide | cytosol | 6.3.1.10 | cdc:CD196_3209 or thv:ADU37_CDS17790 | -
Hydrogenobyrinic-Acid-A,C-Diamide:Cobalt Cobalt-Ligase (Adp-Forming) | H2O + ATP + Co2+ + Hydrogenobyrinate diamide <-> ADP + Phosphate + 5 H+ + Cob(II)yrinate diamide | cytosol | 6.6.1.2 | ruk:A4V00_03225 | -
Precorrin 8X 11,12-methylmutase | Precorrin 8 + 3 H+ <-> Hydrogenobyrinate | cytosol | 5.4.1.2, 5.4.99.61 | cdf:CD630_34300 | -
Ferroxidase, Iron Ii:Oxygen Oxidoreductase | 4 Fe2+ + O2 + 4 H+ <-> 4 fe3 + 2 H2O | cytosol | 1.16.3.1 | hcv:FTV88_2344 or tep:TepRe1_0133 or saci:Sinac_7157 or cdc:CD196_2709 | -
S-Adenosyl-L-methionine:precorrin-3B C17-methyltransferase | Precorrin 3B + S-Adenosyl-L-methionine <-> Precorrin 4 + S-Adenosyl-homocysteine + 2 H+ | cytosol | 2.1.1.131 | cdc:CD196_3200 or fgo:C4N16_00305 | -
S-Adenosyl-L-Methionine:Cobalt-Precorrin-5B (C1)-Methyltransferase | Cobalt-precorrin 5B + S-Adenosyl-L-methionine <-> Cobalt-precorrin 6 + S-Adenosyl-homocysteine + H+ | cytosol | 2.1.1.195 | shi:Shel_21220 or pth:PTH_0951 or fpa:FPR_29210 or fpr:FP2_02770 or cdc:CD196_3205 | -
precorrin-3B C17-methyltransferase | Cobalt-precorrin 3 + S-Adenosyl-L-methionine <-> Cobalt-precorrin 4 + S-Adenosyl-homocysteine + H+ | cytosol | 2.1.1.131 | cdc:CD196_3200 or fgo:C4N16_00305 | -
S-adenosyl-L-methionine:precorrin-4 C11 methyltransferase | S-Adenosyl-L-methionine + Precorrin 4 <-> Precorrin 5 + S-Adenosyl-homocysteine + H+ | cytosol | 2.1.1.133 | cdf:CD630_34260 | -
Precorrin-4 C11-Methyltransferase | S-Adenosyl-L-methionine + Cobalt-precorrin 4 <-> Cobalt-precorrin 5 + S-Adenosyl-homocysteine | cytosol | 2.1.1.133 | cdf:CD630_34260 | -
Uroporphyrinogen Methyltransferase | 2 S-Adenosyl-L-methionine + UroporphyrinogenIII <-> 2 S-Adenosyl-homocysteine + H+ + Precorrin 2 | cytosol | 2.1.1.107 | cdc:CD196_3196 | -
S-Adenosyl-L-methionine:uroporphyrin-III C-methyltransferase | Precorrin 2 + NAD <-> NADH + 2 H+ + Sirohydrochlorin | cytosol | 1.3.1.76 | cdc:CD196_3194 | -
Anaerobic Cobalt Chelatase | Co2+ + Sirohydrochlorin <-> Cobalt-precorrin 2 + 2 H+ | cytosol | 4.99.1.3 | kal:KALB_1452 or cdc:CD196_3198 | -
Sirohydrochlorin Ferrochelatase | Sirohydrochlorin + Fe2+ <-> Siroheme + 2 H+ | cytosol | 4.99.1.4 | cdc:CD196_3194 | -
Cobalt-Precorrin5A Hydrolase | H2O + Cobalt-precorrin 5 <-> H+ + Acetaldehyde + Cobalt-precorrin 5B | cytosol | 3.7.1.12 | cdc:CD196_3201 | -
precorrin-6A reductase | NADPH + 2 H+ + Cobalt-precorrin 6 <-> Cobalt-precorrin 6B + NADP | cytosol | 1.3.1.54 | cdf:CD630_34230 | -
RXN-10642 | UroporphyrinogenI + 4 H+ -> CoproporphyrinogenI + 4 CO2 | cytosol | 4.1.1.37 | cdc:CD196_1655 | -
(S)-4-Amino-5-oxopentanoate 4,5-aminomutase | L-Glutamate1-semialdehyde <-> 5-Aminolevulinate | cytosol | 5.4.3.8 | ncn:BZZ01_15460 | -
5-Aminolevulinate hydro-lyase(adding 5-aminolevulinate and | 2 5-Aminolevulinate -> 2 H2O + H+ + Porphobilinogen | cytosol | 4.2.1.24 | cdc:CD196_3195 | -
(4-[2-carboxyethyl]-3-[carboxymethyl]pyrrol-2-yl)methyltransferase (hydrolysing) | 4 Porphobilinogen + H2O -> 4 NH3 + Hydroxymethylbilane | cytosol | 2.5.1.61, 4.3.1.8 | cdc:CD196_3197 | -
Hydroxymethylbilane hydro-lyase(cyclizing) | Hydroxymethylbilane <-> UroporphyrinogenIII + H2O | cytosol | 4.2.1.75 | ial:IALB_0540 or cdc:CD196_3196 | -
Uroporphyrinogen Iii Decarboxylase | 4 H+ + UroporphyrinogenIII -> CoproporphyrinogenIII + 4 CO2 | cytosol | 4.1.1.37 | cdc:CD196_1655 | -
Coproporphyrinogen-Iii:S-Adenosyl-L-Methionine Oxidoreductase(Decarboxylating) | 2 S-Adenosyl-L-methionine + CoproporphyrinogenIII <-> 2 L-Methionine + 2 5'-Deoxyadenosine + 2 CO2 + ProtoporphyrinogenIX | cytosol | 1.3.98.3, 1.3.99.22 | roc:HF520_03170 or hhl:Halha_1844 or dca:Desca_0473 or grl:LPB144_08830 | -
protoporphyrinogen IX:menaquinone oxidoreductase | ProtoporphyrinogenIX + 3 mql7 <-> Protoporphyrin + 3 Menaquinol | cytosol | 1.3.5.3 | mhaz:BHR79_08075 or cdc:CD196_1602 | -
Magnesium-protoporphyrin IX chelatase | Mg + H2O + ATP + Protoporphyrin <-> Mg-protoporphyrin IX + ADP + Phosphate + 3 H+ | cytosol | 6.6.1.1 | cyb:CYB_0714 | -
threonine-phosphate synthase | ATP + L-Threonine <-> ADP + H+ + L-Threonine phosphate | cytosol | 2.7.1.-, 2.7.1.177 | cdc:CD196_3207 | -
L-threonine-O-3-phosphate carboxy-lyase | L-Threonine phosphate + H+ -> CO2 + (R)-1-Aminopropan-2-yl phosphate | cytosol | 4.1.1.81 | cdc:CD196_3208 or cdc:CD196_2533 | -
precorrin-6Y:NADP+ oxidoreductase | Precorrin 6B + NADP <-> Precorrin 6A + NADPH + H+ | cytosol | 1.3.1.54 | cdf:CD630_34230 | -
CobT | Dimethylbenzimidazole + Nicotinate ribonucleotide <-> H+ + Niacin + alpha-Ribazole 5'-phosphate | cytosol | 2.4.2.21 | cdf:CD630_34390 | -
alpha-ribazole 5-phosphate phosphatase | alpha-Ribazole 5'-phosphate + H2O -> alpha-Ribazole + Phosphate | cytosol | 3.1.3.73 | thep:DYI95_010310 or cdc:CD196_3212 | -

Genes: kal:KALB_1452, cdc:CD196_3198, cdf:CD630_34300, shi:Shel_21220, pth:PTH_0951, fpa:FPR_29210, fpr:FP2_02770, cdc:CD196_3205, mhaz:BHR79_08075, cdc:CD196_1602, ial:IALB_0540, cdc:CD196_3196, cdf:CD630_34380, nid:NPIRD3C_0475, cdc:CD196_3209, thv:ADU37_CDS17790, hcv:FTV88_2344, tep:TepRe1_0133, saci:Sinac_7157, cdc:CD196_2709, cdc:CD196_3197, cdc:CD196_3200, fgo:C4N16_00305, cdc:CD196_3213, cdc:CD196_1655, roc:HF520_03170, hhl:Halha_1844, dca:Desca_0473, grl:LPB144_08830, cyb:CYB_0714, cdc:CD196_3210, cdf:CD630_34260, cdc:CD196_3208, cdc:CD196_2533, ncn:BZZ01_15460, cdc:CD196_3207, cdf:CD630_34230, thep:DYI95_010310, cdc:CD196_3212, cdc:CD196_3195, cdc:CD196_3201, cdc:CD196_3194, ruk:A4V00_03225, cdf:CD630_34350, cdf:CD630_34390, cdc:CD196_1794

Subsystem: Porphyrin and chlorophyll metabolism